Biotin metabolism in Helicobacter pylori Aklavik86
Subsystem of AGORA2 Helicobacter pylori Aklavik86, a genome-scale metabolic model of Helicobacter pylori Aklavik86, version 2.01. It holds 6 reactions and 6 genes.
Reactions are grouped by the subsystem they have in other AGORA2 strains.

- L-alanine + proton + Pimeloyl-CoA <-> 8-Amino-7-oxononanoate + Carbon dioxide + Coenzyme A in the cytoplasm. 8-amino-7-oxononanoate synthase (EC 2.3.1.47), no gene assigned. MetaNetX MNXR733.
- 8-Amino-7-oxononanoate + S-Adenosyl-L-methionine <-> S-Adenosyl-4-methylthio-2-oxobutanoate + 7,8-Diaminononanoate in the cytoplasm. adenosylmethionine-8-amino-7-oxononanoate transaminase (EC 2.6.1.62), encoded by 1055532.3.1052.peg. MetaNetX MNXR700.
- ATP + Carbon dioxide + 7,8-Diaminononanoate -> ADP + Dethiobiotin + 3 proton + hydrogenphosphate in the cytoplasm. dethiobiotin synthase (EC 6.3.3.3), encoded by 1055532.3.23.peg. MetaNetX MNXR1455.
- S-Adenosyl-L-methionine + Dethiobiotin + Sulfur -> Biotin + 5-Deoxyadenosine + proton + L-methionine in the cytoplasm. Biotin synthase (EC 2.8.1.6), encoded by 1055532.3.123.peg. MetaNetX MNXR81823.
- Holocarboxylase (biotin covalent bound to Lys residue of apoC) + ATP + Bicarbonate -> ADP + Carboxybiotin-carboxyl-carrier protein + proton + hydrogenphosphate in the cytoplasm. biotin-carboxyl-carrier-protein:carbon-dioxide ligase (ADP-forming), encoded by unknown gene and HPAKL86_RS05570 and HPAKL86_RS05565 and unknown gene.
- S-Adenosyl-L-methionine + Malonyl-CoA -> S-Adenosyl-L-homocysteine + Malonyl-CoA methyl ester in the cytoplasm. Malonyl-CoA methyltransferase BioC (EC 2.1.1.197), encoded by 1055532.3.1377_2.peg.

Genes: 1055532.3.1052.peg, HPAKL86_RS05570, HPAKL86_RS05565, 1055532.3.123.peg, 1055532.3.23.peg, 1055532.3.1377_2.peg